A KEGG organism pathway
Organism: Pseudothermotoga lettingae (Prokaryotes > Bacteria > Thermotogota > Pseudothermotoga) (part 1 of 5)
The steps and any description are KEGG's general ones. This genome's genes are matched to them by orthology.

Reaction sequence 1
1. Acetyl-[acyl-carrier protein] + Malonyl-[acyl-carrier protein] <=> Acetoacetyl-[acp]. Acetyl-[acyl-carrier protein] + Malonyl-[acyl-carrier protein] <=> Acetoacetyl-[acp] + CO2 + Acyl-carrier protein (R04355, EC 2.3.1.179). Catalysed by 3-oxoacyl-[acyl-carrier-protein] synthase II: Tlet_0427.
2. Acetoacetyl-[acp] <=> (3R)-3-Hydroxybutanoyl-[acyl-carrier protein]. (3R)-3-Hydroxybutanoyl-[acyl-carrier protein] + NADP+ <=> Acetoacetyl-[acp] + NADPH + H+ (R04533, EC 1.1.1.100). Catalysed by 3-oxoacyl-[acyl-carrier protein] reductase: Tlet_1069.
3. (3R)-3-Hydroxybutanoyl-[acyl-carrier protein] <=> But-2-enoyl-[acyl-carrier protein]. (3R)-3-Hydroxybutanoyl-[acyl-carrier protein] <=> But-2-enoyl-[acyl-carrier protein] + H2O (R04428, EC 4.2.1.59). Catalysed by 3-hydroxyacyl-[acyl-carrier-protein] dehydratase: Tlet_0428.
4. But-2-enoyl-[acyl-carrier protein] <=> Butyryl-[acp]. Butyryl-[acp] + NAD+ <=> But-2-enoyl-[acyl-carrier protein] + NADH + H+ (R04429, EC 1.3.1.9). Catalysed by enoyl-[acyl-carrier protein] reductase II: Tlet_0429.
5. Butyryl-[acp] + Malonyl-[acyl-carrier protein] <=> 3-Oxohexanoyl-[acp]. Butyryl-[acp] + Malonyl-[acyl-carrier protein] <=> 3-Oxohexanoyl-[acp] + CO2 + Acyl-carrier protein (R04952, EC 2.3.1.179). Catalysed by 3-oxoacyl-[acyl-carrier-protein] synthase II: Tlet_0427.
6. 3-Oxohexanoyl-[acp] <=> (3R)-3-Hydroxyhexanoyl-[acyl-carrier protein]. (3R)-3-Hydroxyhexanoyl-[acyl-carrier protein] + NADP+ <=> 3-Oxohexanoyl-[acp] + NADPH + H+ (R04953, EC 1.1.1.100). Catalysed by 3-oxoacyl-[acyl-carrier protein] reductase: Tlet_1069.
7. (3R)-3-Hydroxyhexanoyl-[acyl-carrier protein] <=> trans-Hex-2-enoyl-[acp]. (3R)-3-Hydroxyhexanoyl-[acyl-carrier protein] <=> trans-Hex-2-enoyl-[acp] + H2O (R04954, EC 4.2.1.59). Catalysed by 3-hydroxyacyl-[acyl-carrier-protein] dehydratase: Tlet_0428.
8. trans-Hex-2-enoyl-[acp] <=> Hexanoyl-[acp]. Hexanoyl-[acp] + NAD+ <=> trans-Hex-2-enoyl-[acp] + NADH + H+ (R04955, EC 1.3.1.9). Catalysed by enoyl-[acyl-carrier protein] reductase II: Tlet_0429.
9. Hexanoyl-[acp] + Malonyl-[acyl-carrier protein] <=> 3-Oxooctanoyl-[acp]. Hexanoyl-[acp] + Malonyl-[acyl-carrier protein] <=> 3-Oxooctanoyl-[acp] + CO2 + Acyl-carrier protein (R04957, EC 2.3.1.179). Catalysed by 3-oxoacyl-[acyl-carrier-protein] synthase II: Tlet_0427.
10. 3-Oxooctanoyl-[acp] <=> (3R)-3-Hydroxyoctanoyl-[acyl-carrier protein]. (3R)-3-Hydroxyoctanoyl-[acyl-carrier protein] + NADP+ <=> 3-Oxooctanoyl-[acp] + NADPH + H+ (R04536, EC 1.1.1.100). Catalysed by 3-oxoacyl-[acyl-carrier protein] reductase: Tlet_1069.
11. (3R)-3-Hydroxyoctanoyl-[acyl-carrier protein] <=> trans-Oct-2-enoyl-[acp]. (3R)-3-Hydroxyoctanoyl-[acyl-carrier protein] <=> trans-Oct-2-enoyl-[acp] + H2O (R04537, EC 4.2.1.59). Catalysed by 3-hydroxyacyl-[acyl-carrier-protein] dehydratase: Tlet_0428.
12. trans-Oct-2-enoyl-[acp] <=> Octanoyl-[acp]. Octanoyl-[acp] + NAD+ <=> trans-Oct-2-enoyl-[acp] + NADH + H+ (R04958, EC 1.3.1.9). Catalysed by enoyl-[acyl-carrier protein] reductase II: Tlet_0429.
13. Octanoyl-[acp] + Malonyl-[acyl-carrier protein] <=> 3-Oxodecanoyl-[acp]. Octanoyl-[acp] + Malonyl-[acyl-carrier protein] <=> 3-Oxodecanoyl-[acp] + CO2 + Acyl-carrier protein (R04960, EC 2.3.1.179). Catalysed by 3-oxoacyl-[acyl-carrier-protein] synthase II: Tlet_0427.
14. 3-Oxodecanoyl-[acp] <=> (3R)-3-Hydroxydecanoyl-[acyl-carrier protein]. (3R)-3-Hydroxydecanoyl-[acyl-carrier protein] + NADP+ <=> 3-Oxodecanoyl-[acp] + NADPH (R04534, EC 1.1.1.100). Catalysed by 3-oxoacyl-[acyl-carrier protein] reductase: Tlet_1069.
15. (3R)-3-Hydroxydecanoyl-[acyl-carrier protein] <=> trans-Dec-2-enoyl-[acp]. (3R)-3-Hydroxydecanoyl-[acyl-carrier protein] <=> trans-Dec-2-enoyl-[acp] + H2O (R04535, EC 4.2.1.59). Catalysed by 3-hydroxyacyl-[acyl-carrier-protein] dehydratase: Tlet_0428.
16. trans-Dec-2-enoyl-[acp] <=> Decanoyl-[acp]. Decanoyl-[acp] + NAD+ <=> trans-Dec-2-enoyl-[acp] + NADH + H+ (R04961, EC 1.3.1.9). Catalysed by enoyl-[acyl-carrier protein] reductase II: Tlet_0429.
17. Decanoyl-[acp] + Malonyl-[acyl-carrier protein] <=> 3-Oxododecanoyl-[acp]. Decanoyl-[acp] + Malonyl-[acyl-carrier protein] <=> 3-Oxododecanoyl-[acp] + CO2 + Acyl-carrier protein (R04963, EC 2.3.1.179). Catalysed by 3-oxoacyl-[acyl-carrier-protein] synthase II: Tlet_0427.
18. 3-Oxododecanoyl-[acp] <=> (3R)-3-Hydroxydodecanoyl-[acyl-carrier protein]. (3R)-3-Hydroxydodecanoyl-[acyl-carrier protein] + NADP+ <=> 3-Oxododecanoyl-[acp] + NADPH + H+ (R04964, EC 1.1.1.100). Catalysed by 3-oxoacyl-[acyl-carrier protein] reductase: Tlet_1069.
19. (3R)-3-Hydroxydodecanoyl-[acyl-carrier protein] <=> trans-Dodec-2-enoyl-[acp]. (3R)-3-Hydroxydodecanoyl-[acyl-carrier protein] <=> trans-Dodec-2-enoyl-[acp] + H2O (R04965, EC 4.2.1.59). Catalysed by 3-hydroxyacyl-[acyl-carrier-protein] dehydratase: Tlet_0428.
20. trans-Dodec-2-enoyl-[acp] <=> Dodecanoyl-[acyl-carrier protein]. Dodecanoyl-[acyl-carrier protein] + NAD+ <=> trans-Dodec-2-enoyl-[acp] + NADH + H+ (R04724, EC 1.3.1.9). Catalysed by enoyl-[acyl-carrier protein] reductase II: Tlet_0429.
21. Dodecanoyl-[acyl-carrier protein] + Malonyl-[acyl-carrier protein] <=> 3-Oxotetradecanoyl-[acp]. Dodecanoyl-[acyl-carrier protein] + Malonyl-[acyl-carrier protein] <=> 3-Oxotetradecanoyl-[acp] + CO2 + Acyl-carrier protein (R04726, EC 2.3.1.179). Catalysed by 3-oxoacyl-[acyl-carrier-protein] synthase II: Tlet_0427.
22. 3-Oxotetradecanoyl-[acp] <=> (3R)-3-Hydroxytetradecanoyl-[acyl-carrier protein]. (3R)-3-Hydroxytetradecanoyl-[acyl-carrier protein] + NADP+ <=> 3-Oxotetradecanoyl-[acp] + NADPH + H+ (R04566, EC 1.1.1.100). Catalysed by 3-oxoacyl-[acyl-carrier protein] reductase: Tlet_1069.
23. (3R)-3-Hydroxytetradecanoyl-[acyl-carrier protein] <=> trans-Tetradec-2-enoyl-[acp]. (3R)-3-Hydroxytetradecanoyl-[acyl-carrier protein] <=> trans-Tetradec-2-enoyl-[acp] + H2O (R04568, EC 4.2.1.59). Catalysed by 3-hydroxyacyl-[acyl-carrier-protein] dehydratase: Tlet_0428.
24. trans-Tetradec-2-enoyl-[acp] <=> Tetradecanoyl-[acp]. Tetradecanoyl-[acp] + NAD+ <=> trans-Tetradec-2-enoyl-[acp] + NADH + H+ (R04966, EC 1.3.1.9). Catalysed by enoyl-[acyl-carrier protein] reductase II: Tlet_0429.
25. Tetradecanoyl-[acp] + Malonyl-[acyl-carrier protein] <=> 3-Oxohexadecanoyl-[acp]. Tetradecanoyl-[acp] + Malonyl-[acyl-carrier protein] <=> 3-Oxohexadecanoyl-[acp] + CO2 + Acyl-carrier protein (R04968, EC 2.3.1.179). Catalysed by 3-oxoacyl-[acyl-carrier-protein] synthase II: Tlet_0427.
26. 3-Oxohexadecanoyl-[acp] <=> (3R)-3-Hydroxypalmitoyl-[acyl-carrier protein]. (3R)-3-Hydroxypalmitoyl-[acyl-carrier protein] + NADP+ <=> 3-Oxohexadecanoyl-[acp] + NADPH + H+ (R04543, EC 1.1.1.100). Catalysed by 3-oxoacyl-[acyl-carrier protein] reductase: Tlet_1069.
27. (3R)-3-Hydroxypalmitoyl-[acyl-carrier protein] <=> trans-Hexadec-2-enoyl-[acp]. (3R)-3-Hydroxypalmitoyl-[acyl-carrier protein] <=> trans-Hexadec-2-enoyl-[acp] + H2O (R04544, EC 4.2.1.59). Catalysed by 3-hydroxyacyl-[acyl-carrier-protein] dehydratase: Tlet_0428.
28. trans-Hexadec-2-enoyl-[acp] <=> Hexadecanoyl-[acp]. Hexadecanoyl-[acp] + NAD+ <=> trans-Hexadec-2-enoyl-[acp] + NADH + H+ (R04969, EC 1.3.1.9). Catalysed by enoyl-[acyl-carrier protein] reductase II: Tlet_0429.

Reaction sequence 2
1. alpha-D-Glucose <=> alpha-D-Glucose 6-phosphate. ATP + alpha-D-Glucose <=> ADP + alpha-D-Glucose 6-phosphate (R01786, EC 2.7.1.2). Catalysed by glucokinase: Tlet_0104, Tlet_0610.
2. alpha-D-Glucose 6-phosphate <=> D-Fructose 6-phosphate (R13199, EC 5.3.1.9). Catalysed by glucose-6-phosphate isomerase: Tlet_1660; glucose-6-phosphate isomerase, archaeal: Tlet_0193.
3. D-Fructose 6-phosphate <=> D-Fructose 1,6-bisphosphate. ATP + D-Fructose 6-phosphate <=> ADP + D-Fructose 1,6-bisphosphate (R00756, EC 2.7.1.11). Catalysed by 6-phosphofructokinase 1: Tlet_1961; ATP-dependent phosphofructokinase / diphosphate-dependent phosphofructokinase: Tlet_0434, Tlet_1946, Tlet_1950.
4. D-Fructose 1,6-bisphosphate <=> Glycerone phosphate + D-Glyceraldehyde 3-phosphate (R01068, EC 4.1.2.13). Catalysed by fructose-bisphosphate aldolase, class II: Tlet_1711, Tlet_1891; fructose-bisphosphate aldolase, class I: Tlet_1809.
5. Glycerone phosphate <=> D-Glyceraldehyde 3-phosphate. D-Glyceraldehyde 3-phosphate <=> Glycerone phosphate (R01015, EC 5.3.1.1). Catalysed by triosephosphate isomerase (TIM): Tlet_0996.
6. D-Glyceraldehyde 3-phosphate <=> 3-Phospho-D-glyceroyl phosphate. D-Glyceraldehyde 3-phosphate + Orthophosphate + NAD+ <=> 3-Phospho-D-glyceroyl phosphate + NADH + H+ (R01061, EC 1.2.1.12). Catalysed by glyceraldehyde 3-phosphate dehydrogenase (phosphorylating): Tlet_0998.
7. 3-Phospho-D-glyceroyl phosphate <=> 3-Phospho-D-glycerate. ATP + 3-Phospho-D-glycerate <=> ADP + 3-Phospho-D-glyceroyl phosphate (R01512, EC 2.7.2.3). Catalysed by phosphoglycerate kinase: Tlet_0997.
8. 3-Phospho-D-glycerate <=> 2-Phospho-D-glycerate. 2-Phospho-D-glycerate <=> 3-Phospho-D-glycerate (R01518, EC 5.4.2.12). Catalysed by 2,3-bisphosphoglycerate-independent phosphoglycerate mutase: Tlet_0278.
9. 2-Phospho-D-glycerate <=> Phosphoenolpyruvate. 2-Phospho-D-glycerate <=> Phosphoenolpyruvate + H2O (R00658, EC 4.2.1.11). Catalysed by enolase 1/2/3: Tlet_0817.
10. Phosphoenolpyruvate <=> Pyruvate. ATP + Pyruvate <=> ADP + Phosphoenolpyruvate (R00200, EC 2.7.1.40). Catalysed by pyruvate kinase: Tlet_1962.

Reaction sequence 3
1. L-Glutamine <=> Carbamoyl phosphate. 2 ATP + L-Glutamine + HCO3- + H2O <=> 2 ADP + Orthophosphate + L-Glutamate + Carbamoyl phosphate (R00575, EC 6.3.5.5). Catalysed by carbamoyl-phosphate synthase large subunit: Tlet_0370; carbamoyl-phosphate synthase small subunit: Tlet_0369.
2. Carbamoyl phosphate <=> N-Carbamoyl-L-aspartate. Carbamoyl phosphate + L-Aspartate <=> Orthophosphate + N-Carbamoyl-L-aspartate (R01397, EC 2.1.3.2). Catalysed by aspartate carbamoyltransferase: Tlet_0136.
3. N-Carbamoyl-L-aspartate <=> (S)-Dihydroorotate. (S)-Dihydroorotate + H2O <=> N-Carbamoyl-L-aspartate (R01993, EC 3.5.2.3). Catalysed by dihydroorotase: Tlet_1925.
4. (S)-Dihydroorotate <=> Orotate. (S)-Dihydroorotate + Fumarate <=> Orotate + Succinate (R01867, EC 1.3.98.1). Catalysed by dihydroorotate dehydrogenase (fumarate): Tlet_1878. Alternatively: (S)-Dihydroorotate + NAD+ <=> Orotate + H+ + NADH (R01869, EC 1.3.1.14). Catalysed by dihydroorotate dehydrogenase electron transfer subunit: Tlet_1924; dihydroorotate dehydrogenase (NAD+) catalytic subunit: Tlet_1923.
5. Orotate + 5-Phospho-alpha-D-ribose 1-diphosphate <=> Orotidine 5'-phosphate. Orotidine 5'-phosphate + Diphosphate <=> Orotate + 5-Phospho-alpha-D-ribose 1-diphosphate (R01870, EC 2.4.2.10). Catalysed by orotate phosphoribosyltransferase: Tlet_1921.
6. Orotidine 5'-phosphate <=> UMP. Orotidine 5'-phosphate <=> UMP + CO2 (R00965, EC 4.1.1.23). Catalysed by orotidine-5'-phosphate decarboxylase: Tlet_1922.

Reaction sequence 4
1. D-Fructose 6-phosphate <=> D-Glucosamine 6-phosphate. L-Glutamine + D-Fructose 6-phosphate <=> L-Glutamate + D-Glucosamine 6-phosphate (R00768, EC 2.6.1.16). Catalysed by glutamine---fructose-6-phosphate transaminase (isomerizing): Tlet_0769, Tlet_1486, Tlet_1552, Tlet_1893.
2. D-Glucosamine 6-phosphate <=> alpha-D-Glucosamine 1-phosphate. alpha-D-Glucosamine 1-phosphate <=> D-Glucosamine 6-phosphate (R02060, EC 5.4.2.10). Catalysed by phosphoglucosamine mutase: Tlet_0542.
3. alpha-D-Glucosamine 1-phosphate <=> N-Acetyl-alpha-D-glucosamine 1-phosphate. Acetyl-CoA + alpha-D-Glucosamine 1-phosphate <=> CoA + N-Acetyl-alpha-D-glucosamine 1-phosphate (R05332, EC 2.3.1.157). Catalysed by bifunctional UDP-N-acetylglucosamine pyrophosphorylase / glucosamine-1-phosphate N-acetyltransferase: Tlet_0451.
4. N-Acetyl-alpha-D-glucosamine 1-phosphate <=> UDP-N-acetyl-alpha-D-glucosamine. UTP + N-Acetyl-alpha-D-glucosamine 1-phosphate <=> Diphosphate + UDP-N-acetyl-alpha-D-glucosamine (R00416, EC 2.7.7.23). Catalysed by bifunctional UDP-N-acetylglucosamine pyrophosphorylase / glucosamine-1-phosphate N-acetyltransferase: Tlet_0451.
5. UDP-N-acetyl-alpha-D-glucosamine <=> UDP-N-acetyl-3-(1-carboxyvinyl)-D-glucosamine. Phosphoenolpyruvate + UDP-N-acetyl-alpha-D-glucosamine <=> UDP-N-acetyl-3-(1-carboxyvinyl)-D-glucosamine + Orthophosphate (R00660, EC 2.5.1.7). Catalysed by UDP-N-acetylglucosamine 1-carboxyvinyltransferase: Tlet_1620.
6. UDP-N-acetyl-3-(1-carboxyvinyl)-D-glucosamine <=> UDP-N-acetylmuramate. UDP-N-acetylmuramate + NAD+ <=> UDP-N-acetyl-3-(1-carboxyvinyl)-D-glucosamine + NADH + H+ (R03191, EC 1.3.1.98). Catalysed by UDP-N-acetylmuramate dehydrogenase: Tlet_0539. Alternatively: UDP-N-acetylmuramate + NADP+ <=> UDP-N-acetyl-3-(1-carboxyvinyl)-D-glucosamine + NADPH + H+ (R03192, EC 1.3.1.98). Catalysed by UDP-N-acetylmuramate dehydrogenase: Tlet_0539.

Reaction sequence 5
1. L-Glutamate <=> N-Acetyl-L-glutamate. Acetyl-CoA + L-Glutamate <=> CoA + N-Acetyl-L-glutamate (R00259, EC 2.3.1.1). Catalysed by glutamate N-acetyltransferase / amino-acid N-acetyltransferase: Tlet_0366.
2. N-Acetyl-L-glutamate <=> N-Acetyl-L-glutamate 5-phosphate. ATP + N-Acetyl-L-glutamate <=> ADP + N-Acetyl-L-glutamate 5-phosphate (R02649, EC 2.7.2.8). Catalysed by acetylglutamate kinase: Tlet_0367.
3. N-Acetyl-L-glutamate 5-phosphate <=> N-Acetyl-L-glutamate 5-semialdehyde. N-Acetyl-L-glutamate 5-semialdehyde + Orthophosphate + NADP+ <=> N-Acetyl-L-glutamate 5-phosphate + NADPH + H+ (R03443, EC 1.2.1.38). Catalysed by N-acetyl-gamma-glutamyl-phosphate reductase: Tlet_0365.
4. N-Acetyl-L-glutamate 5-semialdehyde <=> N-Acetylornithine. N-Acetylornithine + 2-Oxoglutarate <=> N-Acetyl-L-glutamate 5-semialdehyde + L-Glutamate (R02283, EC 2.6.1.11). Catalysed by acetylornithine/N-succinyldiaminopimelate aminotransferase: Tlet_0368.
5. N-Acetylornithine <=> L-Ornithine. N-Acetylornithine + L-Glutamate <=> L-Ornithine + N-Acetyl-L-glutamate (R02282, EC 2.3.1.35). Catalysed by glutamate N-acetyltransferase / amino-acid N-acetyltransferase: Tlet_0366.

Reaction sequence 6
1. D-Fructose 6-phosphate + D-Glyceraldehyde 3-phosphate <=> D-Erythrose 4-phosphate + D-Xylulose 5-phosphate (R01067, EC 2.2.1.1). Catalysed by transketolase: Tlet_0060, Tlet_1329, Tlet_1330, Tlet_1682, Tlet_1683.
2. D-Erythrose 4-phosphate + D-Fructose 6-phosphate <=> Sedoheptulose 7-phosphate + D-Glyceraldehyde 3-phosphate. Sedoheptulose 7-phosphate + D-Glyceraldehyde 3-phosphate <=> D-Erythrose 4-phosphate + D-Fructose 6-phosphate (R08575, EC 2.2.1.2). Catalysed by transaldolase: Tlet_1124.
3. Sedoheptulose 7-phosphate + D-Glyceraldehyde 3-phosphate <=> D-Ribose 5-phosphate + D-Xylulose 5-phosphate (R01641, EC 2.2.1.1). Catalysed by transketolase: Tlet_0060, Tlet_1329, Tlet_1330, Tlet_1682, Tlet_1683.
4. D-Xylulose 5-phosphate <=> D-Ribulose 5-phosphate. D-Ribulose 5-phosphate <=> D-Xylulose 5-phosphate (R01529, EC 5.1.3.1). Catalysed by ribulose-phosphate 3-epimerase: Tlet_1855.
5. D-Ribulose 5-phosphate <=> D-Ribose 5-phosphate. D-Ribose 5-phosphate <=> D-Ribulose 5-phosphate (R01056, EC 5.3.1.6). Catalysed by ribose 5-phosphate isomerase B: Tlet_0343.

Reaction sequence 7
1. Pantothenate <=> D-4'-Phosphopantothenate. ATP + Pantothenate <=> ADP + D-4'-Phosphopantothenate (R03018, EC 2.7.1.33). Catalysed by type III pantothenate kinase: Tlet_0771.
2. D-4'-Phosphopantothenate <=> (R)-4'-Phosphopantothenoyl-L-cysteine. CTP + D-4'-Phosphopantothenate + L-Cysteine <=> CMP + Diphosphate + (R)-4'-Phosphopantothenoyl-L-cysteine (R04231, EC 6.3.2.5). Catalysed by phosphopantothenoylcysteine decarboxylase / phosphopantothenate---cysteine ligase: Tlet_1626.
3. (R)-4'-Phosphopantothenoyl-L-cysteine <=> Pantetheine 4'-phosphate. (R)-4'-Phosphopantothenoyl-L-cysteine <=> Pantetheine 4'-phosphate + CO2 (R03269, EC 4.1.1.36). Catalysed by phosphopantothenoylcysteine decarboxylase / phosphopantothenate---cysteine ligase: Tlet_1626.
4. Pantetheine 4'-phosphate <=> Dephospho-CoA. ATP + Pantetheine 4'-phosphate <=> Diphosphate + Dephospho-CoA (R03035, EC 2.7.7.3). Catalysed by pantetheine-phosphate adenylyltransferase: Tlet_0458.
5. Dephospho-CoA <=> CoA. ATP + Dephospho-CoA <=> ADP + CoA (R00130, EC 2.7.1.24). Catalysed by dephospho-CoA kinase: Tlet_1662.

Reaction sequence 8
1. Tetrahydrofolate <=> 5,10-Methylenetetrahydrofolate. 5,10-Methylenetetrahydrofolate + Glycine + H2O <=> Tetrahydrofolate + L-Serine (R00945, EC 2.1.2.1). Catalysed by glycine hydroxymethyltransferase: Tlet_0763.
2. 5,10-Methylenetetrahydrofolate <=> 5,10-Methenyltetrahydrofolate. 5,10-Methylenetetrahydrofolate + NADP+ <=> 5,10-Methenyltetrahydrofolate + NADPH (R01220, EC 1.5.1.5). Catalysed by methylenetetrahydrofolate dehydrogenase (NADP+) / methenyltetrahydrofolate cyclohydrolase: Tlet_1514.
3. 5,10-Methenyltetrahydrofolate <=> 10-Formyltetrahydrofolate. 5,10-Methenyltetrahydrofolate + H2O <=> 10-Formyltetrahydrofolate + H+ (R01655, EC 3.5.4.9). Catalysed by methylenetetrahydrofolate dehydrogenase (NADP+) / methenyltetrahydrofolate cyclohydrolase: Tlet_1514; methenyltetrahydrofolate cyclohydrolase: Tlet_0445.
4. 10-Formyltetrahydrofolate <=> Tetrahydrofolate. Tetrahydrofolate + Formate + ATP <=> ADP + Orthophosphate + 10-Formyltetrahydrofolate (R00943, EC 6.3.4.3). Catalysed by formate--tetrahydrofolate ligase: Tlet_1513.

Reaction sequence 9 (genes listed for only part of it)
1. L-Histidine <=> Urocanate. L-Histidine <=> Urocanate + Ammonia (R01168, EC 4.3.1.3). Catalysed by histidine ammonia-lyase: Tlet_0527.
2. Urocanate <=> 4-Imidazolone-5-propanoate. 4-Imidazolone-5-propanoate <=> Urocanate + H2O (R02914, EC 4.2.1.49). Catalysed by urocanate hydratase: Tlet_0919.
3. 4-Imidazolone-5-propanoate <=> N-Formimino-L-glutamate. 4-Imidazolone-5-propanoate + H2O <=> N-Formimino-L-glutamate (R02288, EC 3.5.2.7). Catalysed by imidazolonepropionase: Tlet_1283.
4. N-Formimino-L-glutamate <=> N-Formyl-L-glutamate. Reaction R02286. No gene is listed for this step.
5. N-Formyl-L-glutamate <=> L-Glutamate. Reaction R00525. No gene is listed for this step.
- Alternative to steps 4-5: N-Formimino-L-glutamate <=> L-Glutamate. 5-Formiminotetrahydrofolate + L-Glutamate <=> Tetrahydrofolate + N-Formimino-L-glutamate (R02287, EC 2.1.2.5). Catalysed by glutamate formiminotransferase / 5-formyltetrahydrofolate cyclo-ligase: Tlet_1282.

Reaction sequence 10
1. Glycine + Lipoylprotein <=> [Protein]-S8-aminomethyldihydrolipoyllysine + CO2 (R03425, EC 1.4.4.2). Catalysed by glycine cleavage system P protein (glycine dehydrogenase) subunit 1: Tlet_1957; glycine cleavage system P protein (glycine dehydrogenase) subunit 2: Tlet_1956.
2. [Protein]-S8-aminomethyldihydrolipoyllysine + Tetrahydrofolate <=> Dihydrolipoylprotein + 5,10-Methylenetetrahydrofolate + Ammonia (R04125, EC 2.1.2.10). Catalysed by glycine cleavage system T protein (aminomethyltransferase): Tlet_1959.
3. Dihydrolipoylprotein <=> Lipoylprotein. Dihydrolipoylprotein + NAD+ <=> Lipoylprotein + NADH + H+ (R03815, EC 1.8.1.4). Catalysed by dihydrolipoyl dehydrogenase: Tlet_0312.
4. From the substrate of step 2: Glycine + Tetrahydrofolate <=> Ammonia + 5,10-Methylenetetrahydrofolate. Glycine + Tetrahydrofolate + NAD+ <=> 5,10-Methylenetetrahydrofolate + Ammonia + CO2 + NADH + H+ (R01221, EC 1.4.1.27). Catalysed by glycine cleavage system P protein (glycine dehydrogenase) subunit 1: Tlet_1957; glycine cleavage system P protein (glycine dehydrogenase) subunit 2: Tlet_1956; dihydrolipoyl dehydrogenase: Tlet_0312; glycine cleavage system T protein (aminomethyltransferase): Tlet_1959; glycine cleavage system H protein: Tlet_1958.

Reaction sequence 11 (genes listed for only part of it)
1. Pyruvate + Thiamin diphosphate => 2-(alpha-Hydroxyethyl)thiamine diphosphate. Reaction R00014. No gene is listed for this step.
2. 2-(alpha-Hydroxyethyl)thiamine diphosphate + Enzyme N6-(lipoyl)lysine => [Dihydrolipoyllysine-residue acetyltransferase] S-acetyldihydrolipoyllysine + Thiamin diphosphate. Reaction R03270. No gene is listed for this step.
3. [Dihydrolipoyllysine-residue acetyltransferase] S-acetyldihydrolipoyllysine => Acetyl-CoA + Enzyme N6-(dihydrolipoyl)lysine. Reaction R02569. No gene is listed for this step.
- Alternative to steps 1-3: Pyruvate <=> Acetyl-CoA. Pyruvate + CoA + NAD+ <=> Acetyl-CoA + CO2 + NADH + H+ (R00209, EC 1.2.1.104). Catalysed by dihydrolipoyl dehydrogenase: Tlet_0312. Alternatively: 2 Reduced ferredoxin + Acetyl-CoA + CO2 + 2 H+ <=> 2 Oxidized ferredoxin + Pyruvate + CoA (R01196, EC 1.2.7.1, 1.2.7.11). Catalysed by pyruvate ferredoxin oxidoreductase alpha subunit: Tlet_1775; pyruvate ferredoxin oxidoreductase beta subunit: Tlet_1774; pyruvate ferredoxin oxidoreductase delta subunit: Tlet_1776; pyruvate ferredoxin oxidoreductase gamma subunit: Tlet_1777; 2-oxoglutarate/2-oxoacid ferredoxin oxidoreductase subunit alpha: Tlet_0570, Tlet_0922, Tlet_1760; 2-oxoglutarate/2-oxoacid ferredoxin oxidoreductase subunit beta: Tlet_0569, Tlet_0750, Tlet_1759.
4. Enzyme N6-(dihydrolipoyl)lysine <=> Enzyme N6-(lipoyl)lysine. Enzyme N6-(dihydrolipoyl)lysine + NAD+ <=> Enzyme N6-(lipoyl)lysine + NADH + H+ (R07618, EC 1.8.1.4). Catalysed by dihydrolipoyl dehydrogenase: Tlet_0312.

Reaction sequence 12
1. Carbamoyl phosphate + L-Ornithine <=> L-Citrulline. Carbamoyl phosphate + L-Ornithine <=> Orthophosphate + L-Citrulline (R01398, EC 2.1.3.3). Catalysed by ornithine carbamoyltransferase: Tlet_1729.
2. L-Citrulline + L-Aspartate <=> N-(L-Arginino)succinate. ATP + L-Citrulline + L-Aspartate <=> AMP + Diphosphate + N-(L-Arginino)succinate (R01954, EC 6.3.4.5). Catalysed by argininosuccinate synthase: Tlet_0363.
3. N-(L-Arginino)succinate <=> L-Arginine + Fumarate. N-(L-Arginino)succinate <=> Fumarate + L-Arginine (R01086, EC 4.3.2.1). Catalysed by argininosuccinate lyase: Tlet_0364, Tlet_1113.

Reaction sequence 13 (genes listed for only part of it)
1. D-Glucose 1-phosphate <=> UDP-glucose. Reaction R00289. No gene is listed for this step.
2. UDP-glucose <=> Amylose. Reaction R00292. No gene is listed for this step.
3. From the substrate of step 1: D-Glucose 1-phosphate <=> ADP-glucose. ATP + D-Glucose 1-phosphate <=> Diphosphate + ADP-glucose (R00948, EC 2.7.7.27). Catalysed by glucose-1-phosphate adenylyltransferase: Tlet_0281, Tlet_0282.
4. ADP-glucose <=> Amylose. ADP-glucose + Amylose <=> ADP + Amylose (R02421, EC 2.4.1.21). Catalysed by starch synthase: Tlet_1397.
5. Amylose <=> Starch (R02110, EC 2.4.1.18). Catalysed by 1,4-alpha-glucan branching enzyme: Tlet_1778.

Reaction sequence 14
1. L-Serine <=> O-Acetyl-L-serine. L-Serine + Acetyl-CoA <=> O-Acetyl-L-serine + CoA (R00586, EC 2.3.1.30). Catalysed by serine O-acetyltransferase: Tlet_0974.
2. O-Acetyl-L-serine + Hydrogen sulfide <=> L-Cysteine. O-Acetyl-L-serine + Hydrogen sulfide <=> L-Cysteine + Acetate (R00897, EC 2.5.1.47). Catalysed by cysteine synthase: Tlet_0973.

Reaction sequence 15
1. alpha-D-Galactose <=> alpha-D-Galactose 1-phosphate. ATP + alpha-D-Galactose <=> ADP + alpha-D-Galactose 1-phosphate (R01092, EC 2.7.1.6). Catalysed by galactokinase: Tlet_1104.
2. alpha-D-Galactose 1-phosphate <=> UDP-alpha-D-galactose. UDP-glucose + alpha-D-Galactose 1-phosphate <=> D-Glucose 1-phosphate + UDP-alpha-D-galactose (R00955, EC 2.7.7.12). Catalysed by UDPglucose--hexose-1-phosphate uridylyltransferase: Tlet_1103, Tlet_1398.

Reaction sequence 16
1. Acetyl-CoA <=> Acetyl phosphate. Acetyl-CoA + Orthophosphate <=> CoA + Acetyl phosphate (R00230, EC 2.3.1.8). Catalysed by putative phosphotransacetylase: Tlet_1595.
2. Acetyl phosphate <=> Acetate. ATP + Acetate <=> ADP + Acetyl phosphate (R00315, EC 2.7.2.1). Catalysed by acetate kinase: Tlet_0293.

Reaction sequence 17 (genes listed for only part of it)
1. CO2 + D-Ribulose 1,5-bisphosphate <=> 3-Phospho-D-glycerate. Reaction R00024. No gene is listed for this step.
2. 3-Phospho-D-glycerate <=> 3-Phospho-D-glyceroyl phosphate. Reaction R01512 (Tlet_0997), as in step 7 of reaction sequence 2.
3. 3-Phospho-D-glyceroyl phosphate <=> D-Glyceraldehyde 3-phosphate. Reaction R01061 (Tlet_0998), as in step 6 of reaction sequence 2.
4. D-Glyceraldehyde 3-phosphate <=> Glycerone phosphate. Reaction R01015 (Tlet_0996), as in step 5 of reaction sequence 2.
5. D-Glyceraldehyde 3-phosphate + Glycerone phosphate <=> D-Fructose 1,6-bisphosphate. Reaction R01068 (Tlet_1711, Tlet_1891, Tlet_1809), as in step 4 of reaction sequence 2.
6. D-Fructose 1,6-bisphosphate <=> D-Fructose 6-phosphate. D-Fructose 1,6-bisphosphate + H2O <=> D-Fructose 6-phosphate + Orthophosphate (R00762, EC 3.1.3.11). Catalysed by fructose-1,6-bisphosphatase II: Tlet_0762.
7. D-Fructose 6-phosphate + D-Glyceraldehyde 3-phosphate <=> D-Erythrose 4-phosphate + D-Xylulose 5-phosphate. Reaction R01067 (Tlet_0060, Tlet_1329, Tlet_1330, Tlet_1682, Tlet_1683), as in step 1 of reaction sequence 6.
8. D-Erythrose 4-phosphate + Glycerone phosphate <=> Sedoheptulose 1,7-bisphosphate. Sedoheptulose 1,7-bisphosphate <=> Glycerone phosphate + D-Erythrose 4-phosphate (R01829, EC 4.1.2.13). Catalysed by fructose-bisphosphate aldolase, class II: Tlet_1711, Tlet_1891; fructose-bisphosphate aldolase, class I: Tlet_1809.
9. From the product of step 7: D-Erythrose 4-phosphate + D-Fructose 6-phosphate <=> Sedoheptulose 7-phosphate + D-Glyceraldehyde 3-phosphate. Reaction R08575 (Tlet_1124), as in step 2 of reaction sequence 6.
10. From the product of step 8: Sedoheptulose 1,7-bisphosphate <=> Sedoheptulose 7-phosphate. Reaction R01845. No gene is listed for this step.
11. Sedoheptulose 7-phosphate + D-Glyceraldehyde 3-phosphate <=> D-Ribose 5-phosphate + D-Xylulose 5-phosphate. Reaction R01641 (Tlet_0060, Tlet_1329, Tlet_1330, Tlet_1682, Tlet_1683), as in step 3 of reaction sequence 6.
12. D-Ribose 5-phosphate <=> D-Ribulose 5-phosphate. Reaction R01056 (Tlet_0343), as in step 5 of reaction sequence 6.
13. From the product of step 11: D-Xylulose 5-phosphate <=> D-Ribulose 5-phosphate. Reaction R01529 (Tlet_1855), as in step 4 of reaction sequence 6.
14. D-Ribulose 5-phosphate <=> D-Ribulose 1,5-bisphosphate. Reaction R01523. No gene is listed for this step.

Reaction sequence 18 (genes listed for only part of it)
1. GTP <=> Formamidopyrimidine nucleoside triphosphate. GTP + H2O <=> Formamidopyrimidine nucleoside triphosphate (R00428, EC 3.5.4.16). Catalysed by GTP cyclohydrolase IB: Tlet_1638.
2. Formamidopyrimidine nucleoside triphosphate <=> 2,5-Diaminopyrimidine nucleoside triphosphate. Formamidopyrimidine nucleoside triphosphate + H2O <=> 2,5-Diaminopyrimidine nucleoside triphosphate + Formate (R05046, EC 3.5.4.16). Catalysed by GTP cyclohydrolase IB: Tlet_1638.
3. 2,5-Diaminopyrimidine nucleoside triphosphate <=> 2,5-Diamino-6-(5'-triphosphoryl-3',4'-trihydroxy-2'-oxopentyl)-amino-4-oxopyrimidine (R05048, EC 3.5.4.16). Catalysed by GTP cyclohydrolase IB: Tlet_1638.
4. 2,5-Diamino-6-(5'-triphosphoryl-3',4'-trihydroxy-2'-oxopentyl)-amino-4-oxopyrimidine <=> 7,8-Dihydroneopterin 3'-triphosphate. 7,8-Dihydroneopterin 3'-triphosphate + H2O <=> 2,5-Diamino-6-(5'-triphosphoryl-3',4'-trihydroxy-2'-oxopentyl)-amino-4-oxopyrimidine (R04639, EC 3.5.4.16). Catalysed by GTP cyclohydrolase IB: Tlet_1638.
5. 7,8-Dihydroneopterin 3'-triphosphate <=> Dihydroneopterin phosphate. Reaction R04638. No gene is listed for this step.
6. Dihydroneopterin phosphate <=> 7,8-Dihydroneopterin. Reaction R04621. No gene is listed for this step.
- Alternative to steps 5-6: 7,8-Dihydroneopterin 3'-triphosphate <=> 7,8-Dihydroneopterin. 7,8-Dihydroneopterin 3'-triphosphate + 3 H2O <=> 7,8-Dihydroneopterin + 3 Orthophosphate (R04620, EC 3.1.3.1). Catalysed by alkaline phosphatase: Tlet_0141, Tlet_1583.

Name of this pathway: Metabolic pathways - Pseudothermotoga lettingae
KEGG pathway tle01100
Class: Pathway map
